Sulfur relay system - Brucella abortus A13334
KEGG pathway baa04122
Organism: Brucella abortus A13334 (Prokaryotes > Bacteria > Alphaproteobacteria > Brucella)
Projected from a reference pathway through KEGG orthologs, so not all of it need apply to this organism.
Class: Genetic Information Processing > Folding, sorting and degradation

Ubiquitin and ubiquitin-like proteins (Ubls) are signalling messengers that control many cellular functions, such as cell proliferation, apoptosis, and DNA repair. It is suggested that Ub-protein modification evolved from prokaryotic sulfurtransfer systems. Molybdenum cofactor (Moco) and thiamin are sulfur-containing cofactors whose biosynthesis includes a key sulfur transfer step that uses unique sulfur carrier proteins, MoaD and ThiS. Ubiquitin, MoaD, and ThiS are all structurally related proteins whose C-termini are activated through adenylation by homologous E1-like enzymes. s2T biosynthesis may share similar chemistry with Moco and thiamin synthesis. In Saccharomyces cerevisiae, Urm1 and Uba4 function as part of a ubl protein conjugation system, though they have sequence homology to bacterial sulfur-transfer enzymes and the ability to function in sulfur transfer.

Interactions and regulation (reference wiring, genes placed by orthology)
- BAA13334_I02481 [iscS] activates BAA13334_I02293 [TST].
- BAA13334_I02481 [iscS] activates BAA13334_I00741 [tusA].
- BAA13334_I02851 [moaD] binds BAA13334_I00469 [moeB].
- BAA13334_I02851 [moaD] activates BAA13334_I02853 [MOCS2B].
- BAA13334_I02481 [iscS] activates BAA13334_I00469 [moeB].

Genes
- BAA13334_I02481: cysteine desulfurase [K04487; EC 2.8.1.7]
- BAA13334_I02293: 3-mercaptopyruvate sulfurtransferase [K01011; EC 2.8.1.1, 2.8.1.2]
- BAA13334_I00741: SirA family protein [K04085; EC 2.8.1.-]
- BAA13334_I01430: tRNA (5-methylaminomethyl-2-thiouridylate)-methyltransferase [K00566; EC 2.8.1.13]
- BAA13334_I02853: molybdopterin biosynthesis MoaE protein [K03635; EC 2.8.1.12]
- BAA13334_I02443: molybdenum cofactor biosynthesis protein [K03639; EC 4.1.99.22]
- BAA13334_I02851: molybdopterin converting factor, subunit 1 [K03636]
- BAA13334_I00469: UBA/THIF-type NAD/FAD binding protein [K21029; EC 2.7.7.80]
- BAA13334_I02151: molybdenum cofactor biosynthesis protein [K03637; EC 4.6.1.17]

Compounds on the reference map, across all species
S-Adenosyl-L-methionine; L-Alanine; GTP; L-Cysteine; Thiamine; tRNA uridine; O-Acetyl-L-serine; Molybdopterin; tRNA containing 2-thiouridine; Molybdoenzyme molybdenum cofactor; Precursor Z

Related pathways
- Cysteine and methionine metabolism; Thiamine metabolism; Folate biosynthesis
